One subsystem of Path2Models BMID000000140239, a genome-scale metabolic model of Pseudomonas fluorescens (strain Pf-5 / ATCC BAA-477): 33 reactions and 31 genes.
The model assigns no subsystems; reactions are grouped by the KEGG pathway of their KEGG reaction, so a group may be only a fragment of its pathway. Arrows are two-way because the pipeline did not curate directions.

1. L-serine hydro-lyase [adding 1-C-(indol-3-yl)glycerol 3-phosphate; L-tryptophan and glyceraldehyde-3-phosphate-forming], EC 4.2.1.20
   H2O + D-glyceraldehyde 3-phosphate + L-tryptophan zwitterion <-> L-serine + (1S,2R)-1-C-(indol-3-yl)glycerol 3-phosphate(2-)  (intracellular)
   Genes: PFL_0036 or PFL_0037
   KEGG R02722

2. (1S,2R)-1-C-(indol-3-yl)glycerol 3-phosphate D-glyceraldehyde-3-phosphate-lyase, EC 4.1.2.8, 4.2.1.20
   indole + D-glyceraldehyde 3-phosphate <-> (1S,2R)-1-C-(indol-3-yl)glycerol 3-phosphate(2-)  (intracellular)
   Genes: PFL_0036
   KEGG R02340

3. 1-(2-Carboxyphenylamino)-1-deoxy-D-ribulose-5-phosphate carboxy-lyase(cyclizing), EC 4.1.1.48
   H(+) + 1-(2-carboxylatophenylamino)-1-deoxy-D-ribulose 5-phosphate(3-) <-> CO(2) + H2O + (1S,2R)-1-C-(indol-3-yl)glycerol 3-phosphate(2-)  (intracellular)
   Genes: PFL_5621
   KEGG R03508

4. prephenate hydro-lyase (decarboxylating; phenylpyruvate-forming), EC 1.3.1.12, 4.2.1.51, 4.2.1.91
   H(+) + prephenate <-> CO(2) + H2O + keto-phenylpyruvate  (intracellular)
   Genes: PFL_1493 or PFL_4312
   KEGG R01373

5. L-arogenate hydro-lyase (decarboxylating; L-phenylalanine-forming), EC 4.2.1.51, 4.2.1.91
   H(+) + L-arogenate(1-) <-> CO(2) + H2O + L-phenylalanine  (intracellular)
   Genes: PFL_1493 or PFL_4312
   KEGG R00691

6. Prephenate:NAD+ oxidoreductase(decarboxylating), EC 1.3.1.12, 1.3.1.43, 1.3.1.52
   prephenate + NAD(+) <-> NADH(2-) + CO(2) + 3-(4-hydroxyphenyl)pyruvate  (intracellular)
   Genes: PFL_4310
   KEGG R01728

7. L-tyrosine:2-oxoglutarate aminotransferase, EC 2.6.1.1, 2.6.1.5, 2.6.1.57, 2.6.1.9
   2-oxoglutarate + L-tyrosine zwitterion <-> 3-(4-hydroxyphenyl)pyruvate + L-glutamate  (intracellular)
   Genes: PFL_2138 or PFL_0930 or PFL_4311 or PFL_1609 or PFL_2045
   KEGG R00734

8. Prephenate:NADP+ oxidoreductase(decarboxylating), EC 1.3.1.13, 1.3.1.43
   CO(2) + 3-(4-hydroxyphenyl)pyruvate + NADPH <-> NADP(+) + prephenate  (intracellular)
   Genes: PFL_4310
   KEGG R01730

9. Shikimate:NADP+ 3-oxidoreductase, EC 1.1.1.25, 1.1.1.282
   H(+) + NADPH + 3-Dehydroshikimate <-> NADP(+) + shikimate  (intracellular)
   Genes: PFL_0028 or PFL_4005 or PFL_5382 or PFL_5668
   KEGG R02413

10. ATP:shikimate 3-phosphotransferase, EC 2.7.1.71
   H(+) + 3-phosphoshikimate + ADP <-> ATP + shikimate  (intracellular)
   Genes: PFL_0450
   KEGG R02412

11. Shikimate:pyrroloquinoline-quinone 3-oxidoreductase, EC 1.1.5.8, 1.1.99.25
   3-Dehydroshikimate + pyrroloquinoline quinol(3-) <-> pyrroloquinoline quinone + shikimate  (intracellular)
   Genes: PFL_5668 or PFL_0028 or PFL_4005 or PFL_5382
   KEGG R02415

12. Quinate:pyrroloquinoline-quinone 3-oxidoreductase, EC 1.1.5.8, 1.1.99.25
   (-)-quinate + pyrroloquinoline quinone <-> (-)-3-dehydroquinate + pyrroloquinoline quinol(3-)  (intracellular)
   Genes: PFL_5668
   KEGG R01873

13. 3-Dehydroquinate hydro-lyase, EC 4.2.1.10
   H2O + 3-Dehydroshikimate <-> (-)-3-dehydroquinate  (intracellular)
   Genes: PFL_0673 or PFL_5381
   KEGG R03084

14. 2-Dehydro-3-deoxy-D-arabino-heptonate 7-phosphate phosphate-lyase (cyclyzing), EC 4.2.3.4, 4.6.1.3
   (-)-3-dehydroquinate + phosphate <-> 7-phospho-2-dehydro-3-deoxy-D-arabino-heptonate  (intracellular)
   Genes: PFL_0451 or PFL_5540
   KEGG R03083

15. Phosphoenolpyruvate:D-erythrose-4-phosphate C-(1-carboxyvinyl)transferase (phosphate hydrolysing, 2-carboxy-2-oxoethyl-forming), EC 2.5.1.54, 4.1.2.15
   H2O + D-erythrose 4-phosphate(2-) + phosphoenolpyruvate <-> 7-phospho-2-dehydro-3-deoxy-D-arabino-heptonate + phosphate  (intracellular)
   Genes: PFL_3568 or PFL_4254 or PFL_4274
   KEGG R01826

16. shikimate:NAD+ 3-oxidoreductase, EC 1.1.1.-, 1.1.1.25, 1.1.1.282
   H(+) + NADH(2-) + 3-Dehydroshikimate <-> shikimate + NAD(+)  (intracellular)
   Genes: PFL_0028 or PFL_4005 or PFL_5382 or PFL_5668
   KEGG R06847

17. L-phenylalanine:NAD+ oxidoreductase (deaminating), EC 1.4.1.20, 1.4.1.9
   H2O + NAD(+) + L-phenylalanine <-> H(+) + NADH(2-) + NH4(+) + keto-phenylpyruvate  (intracellular)
   Genes: PFL_0930 or PFL_1609 or PFL_2045 or PFL_2138 or PFL_4311
   KEGG R00688

18. chorismate pyruvate-lyase (amino-accepting; anthranilate-forming), EC 4.1.3.27
   H(+) + anthranilate + H2O + pyruvate <-> NH4(+) + chorismate(2-)  (intracellular)
   Genes: PFL_5623 or PFL_5629
   KEGG R00985

19. 5-O-(1-Carboxyvinyl)-3-phosphoshikimate phosphate-lyase (chorismate-forming), EC 4.2.3.5
   chorismate(2-) + phosphate <-> 5-O-(1-carboxylatovinyl)-3-phosphonatoshikimate  (intracellular)
   Genes: PFL_4348
   KEGG R01714

20. Phosphoenolpyruvate:3-phosphoshikimate 5-O-(1-carboxyvinyl)-transferase, EC 2.5.1.19
   3-phosphoshikimate + phosphoenolpyruvate <-> 5-O-(1-carboxylatovinyl)-3-phosphonatoshikimate + phosphate  (intracellular)
   Genes: PFL_4310 or PFL_4652
   KEGG R03460

21. Chorismate pyruvate-lyase (amino-accepting), EC 4.1.3.27
   H(+) + anthranilate + pyruvate + L-glutamate <-> chorismate(2-) + L-glutamine zwitterion  (intracellular)
   Genes: PFL_5623 or PFL_5629
   KEGG R00986

22. Chorismate pyruvatemutase, EC 5.4.99.5
   chorismate(2-) <-> prephenate  (intracellular)
   Genes: PFL_0385 or PFL_4312
   KEGG R01715

23. L-arogenate:2-oxoglutarate aminotransferase, EC 2.6.1.57, 2.6.1.78
   oxaloacetate + L-arogenate(1-) <-> L-aspartate(1-) + prephenate  (intracellular)
   Genes: PFL_1609 or PFL_2045
   KEGG R01731

24. L-arogenate:2-oxoglutarate aminotransferase, EC 2.6.1.79
   2-oxoglutarate + L-arogenate(1-) <-> prephenate + L-glutamate  (intracellular)
   Genes: PFL_1609 or PFL_2045
   KEGG R07276

25. L-Phenylalanine:2-oxoglutarate aminotransferase, EC 2.6.1.1, 2.6.1.24, 2.6.1.42, 2.6.1.5, 2.6.1.57, 2.6.1.58, 2.6.1.60, 2.6.1.7, 2.6.1.9
   2-oxoglutarate + L-phenylalanine <-> keto-phenylpyruvate + L-glutamate  (intracellular)
   Genes: PFL_1609 or PFL_2045 or PFL_0930 or PFL_4311 or PFL_2138
   KEGG R00694

26. L-Phenylalanine:oxygen oxidoreductase (deaminating), EC 1.4.3.2
   H2O + dioxygen + L-phenylalanine <-> NH4(+) + keto-phenylpyruvate + hydrogen peroxide  (intracellular)
   Genes: PFL_0930 or PFL_1609 or PFL_2045 or PFL_2138 or PFL_4311
   KEGG R00689

27. L-Tyrosine:oxygen oxidoreductase (deaminating), EC 1.4.3.2
   H(+) + H2O + dioxygen + L-tyrosine zwitterion <-> H(+) + NH4(+) + 3-(4-hydroxyphenyl)pyruvate + hydrogen peroxide  (intracellular)
   Genes: PFL_0930 or PFL_1609 or PFL_2045 or PFL_2138 or PFL_4311
   KEGG R00729

28. L-tyrosine:pyruvate aminotransferase, EC 2.6.1.58
   pyruvate + L-tyrosine zwitterion <-> 3-(4-hydroxyphenyl)pyruvate + L-alanine zwitterion  (intracellular)
   Genes: PFL_0930 or PFL_1609 or PFL_2045 or PFL_2138 or PFL_4311
   KEGG R09254

29. L-phenylalanine:pyruvate aminotransferase, EC 2.6.1.58
   pyruvate + L-phenylalanine <-> keto-phenylpyruvate + L-alanine zwitterion  (intracellular)
   Genes: PFL_0930 or PFL_1609 or PFL_2045 or PFL_2138 or PFL_4311
   KEGG R00692

30. L-Phenylalanine,tetrahydrobiopterin:oxygen oxidoreductase (4-hydroxylating), EC 1.14.16.1
   5,6,7,8-tetrahydrobiopterin + dioxygen + L-phenylalanine <-> H2O + D-erythro-7,8-dihydrobiopterin + L-tyrosine zwitterion  (intracellular)
   Genes: PFL_1611
   KEGG R01795

31. L-serine hydro-lyase (adding indole; L-tryptophan-forming), EC 4.2.1.122, 4.2.1.20
   H2O + L-tryptophan zwitterion <-> indole + L-serine  (intracellular)
   Genes: PFL_0037 or PFL_0036
   KEGG R00674

32. N-(5-Phospho-D-ribosyl)anthranilate:pyrophosphate phosphoribosyl-transferase, EC 2.4.2.18
   anthranilate + 5-phosphoribosyl diphosphate <-> diphosphate(3-) + N-(5-phosphonato-beta-D-ribosyl)anthranilate  (intracellular)
   Genes: PFL_5622
   KEGG R01073

33. N-(5-Phospho-beta-D-ribosyl)anthranilate ketol-isomerase, EC 5.3.1.24
   N-(5-phosphonato-beta-D-ribosyl)anthranilate <-> 1-(2-carboxylatophenylamino)-1-deoxy-D-ribulose 5-phosphate(3-)  (intracellular)
   Genes: PFL_2072
   KEGG R03509

Genes: PFL_0036, PFL_0037, PFL_2138, PFL_0930, PFL_4311, PFL_1609, PFL_2045, PFL_1611, PFL_3568, PFL_4254, PFL_4274, PFL_4348, PFL_5621, PFL_2072, PFL_5622, PFL_5623, PFL_5629, PFL_0385, PFL_4312, PFL_1493, PFL_4310, PFL_4652, PFL_0450, PFL_0028, PFL_4005, PFL_5382, PFL_5668, PFL_0673, PFL_5381, PFL_0451, PFL_5540

Subsystem: Phenylalanine, tyrosine and tryptophan biosynthesis